# 2-Oxocarboxylic acid metabolism - Littorina saxatilis
KEGG pathway lsax01210
Organism: Littorina saxatilis (Eukaryotes > Animals > other Protostomes > Mollusks)
Derived from the reference map by orthology, which does not show that the pathway is active here.
Only part of this genome's gene assignments is listed here.
Class: Pathway map

[Citrate cycle, first carbon oxidation, oxaloacetate => 2-oxoglutarate (module M00010, complete in this genome)]
1) Oxaloacetate + Acetyl-CoA => Citrate. Citrate + CoA <=> Acetyl-CoA + H2O + Oxaloacetate (R00351, EC 2.3.3.1). Catalysed by citrate synthase: 138982596.
2) Citrate => Isocitrate. Reaction R01325 then R01900 or R01324.
3) Isocitrate => 2-Oxoglutarate. Isocitrate + NADP+ <=> Oxalosuccinate + NADPH + H+ (R01899, EC 1.1.1.42). Catalysed by isocitrate dehydrogenase: 138970789. Then: Oxalosuccinate <=> 2-Oxoglutarate + CO2 (R00268, EC 1.1.1.42). Catalysed by isocitrate dehydrogenase: 138970789. Alternatively: Isocitrate + NADP+ <=> 2-Oxoglutarate + CO2 + NADPH + H+ (R00267, EC 1.1.1.42). Catalysed by isocitrate dehydrogenase: 138970789. Alternatively: Isocitrate + NAD+ <=> 2-Oxoglutarate + CO2 + NADH + H+ (R00709, EC 1.1.1.41). Catalysed by isocitrate dehydrogenase (NAD+): 138949492.

[Further reactions]
  3-Methyl-2-oxobutanoic acid <=> L-Valine. L-Valine + 2-Oxoglutarate <=> 3-Methyl-2-oxobutanoic acid + L-Glutamate (R01214, EC 2.6.1.42). Catalysed by branched-chain amino acid aminotransferase: 138971810.
  (S)-3-Methyl-2-oxopentanoic acid <=> L-Isoleucine. L-Isoleucine + 2-Oxoglutarate <=> (S)-3-Methyl-2-oxopentanoic acid + L-Glutamate (R02199, EC 2.6.1.42). Catalysed by branched-chain amino acid aminotransferase: 138971810.
  L-Glutamate => N-Acetyl-L-glutamate. Acetyl-CoA + L-Glutamate <=> CoA + N-Acetyl-L-glutamate (R00259, EC 2.3.1.1). Catalysed by N-acetylglutamate synthase: 138959531.
  N-Acetylornithine => L-Ornithine. N-Acetylornithine + H2O <=> Acetate + L-Ornithine (R00669, EC 3.5.1.14). Catalysed by aminoacylase: 138964009.
  Links 2-Oxoglutarate + L-Phenylalanine and L-Glutamate + Phenylpyruvate. L-Phenylalanine + 2-Oxoglutarate <=> Phenylpyruvate + L-Glutamate (R00694, EC 2.6.1.1). Catalysed by aspartate aminotransferase, mitochondrial: 138970697.
  Links 2-Oxoglutarate + L-Tyrosine and L-Glutamate + 3-(4-Hydroxyphenyl)pyruvate. L-Tyrosine + 2-Oxoglutarate <=> 3-(4-Hydroxyphenyl)pyruvate + L-Glutamate (R00734, EC 2.6.1.1). Catalysed by aspartate aminotransferase, mitochondrial: 138970697.
  2-Oxoglutarate => Succinyl-CoA. 2-Oxoglutarate + CoA + NAD+ <=> Succinyl-CoA + CO2 + NADH + H+ (R08549, EC 1.2.1.105). Catalysed by 2-oxoglutarate dehydrogenase E1 component: 138959321; dihydrolipoyl dehydrogenase: 138963912; 2-oxoglutarate dehydrogenase E2 component (dihydrolipoamide succinyltransferase): 138951639.
  2-Oxoadipate => Glutaryl-CoA. 2-Oxoadipate + CoA + NAD+ <=> Glutaryl-CoA + CO2 + NADH + H+ (R01933, EC 1.2.1.-). Catalysed by dihydrolipoyl dehydrogenase: 138963912; 2-oxoglutarate dehydrogenase E2 component (dihydrolipoamide succinyltransferase): 138951639; 2-oxoadipate dehydrogenase E1 component: 138953132.
  2-Oxoadipate <=> L-2-Aminoadipate. L-2-Aminoadipate + 2-Oxoglutarate <=> 2-Oxoadipate + L-Glutamate (R01939, EC 2.6.1.39). Catalysed by kynurenine/2-aminoadipate aminotransferase: 138966373.
  Pyruvate => Acetyl-CoA. Pyruvate + CoA + NAD+ <=> Acetyl-CoA + CO2 + NADH + H+ (R00209, EC 1.2.1.104). Catalysed by pyruvate dehydrogenase E1 component subunit beta: 138964530; dihydrolipoyl dehydrogenase: 138963912.
  3-Methyl-2-oxobutanoic acid => 2-Methylpropanoyl-CoA. 3-Methyl-2-oxobutanoic acid + CoA + NAD+ <=> 2-Methylpropanoyl-CoA + CO2 + NADH + H+ (R01210, EC 1.2.1.25). Catalysed by 2-oxoisovalerate dehydrogenase E1 component subunit alpha: 138953722; 2-oxoisovalerate dehydrogenase E1 component subunit beta: 138962778; dihydrolipoyl dehydrogenase: 138963912; 2-oxoisovalerate dehydrogenase E2 component (dihydrolipoyl transacylase): 138966845.
  2-Oxobutanoate <=> (S)-2-Aminobutanoate. (S)-2-Aminobutanoate + 2-Oxoglutarate <=> 2-Oxobutanoate + L-Glutamate (R10991, EC 2.6.1.42). Catalysed by branched-chain amino acid aminotransferase: 138971810.
  2-Oxobutanoate <=> (S)-2-Aminobutanoate. L-Alanine + 2-Oxobutanoate <=> Pyruvate + (S)-2-Aminobutanoate (R10992, EC 2.6.1.44). Catalysed by alanine-glyoxylate transaminase / (R)-3-amino-2-methylpropionate-pyruvate transaminase: 138966056.
  (S)-3-Methyl-2-oxopentanoic acid => (S)-2-Methylbutanoyl-CoA. (S)-3-Methyl-2-oxopentanoic acid + CoA + NAD+ <=> (S)-2-Methylbutanoyl-CoA + CO2 + NADH + H+ (R03171, EC 1.2.1.25). Catalysed by 2-oxoisovalerate dehydrogenase E1 component subunit alpha: 138953722; 2-oxoisovalerate dehydrogenase E1 component subunit beta: 138962778; dihydrolipoyl dehydrogenase: 138963912; 2-oxoisovalerate dehydrogenase E2 component (dihydrolipoyl transacylase): 138966845.
  Oxaloacetate <=> L-Aspartate. L-Aspartate + 2-Oxoglutarate <=> Oxaloacetate + L-Glutamate (R00355, EC 2.6.1.1). Catalysed by aspartate aminotransferase, mitochondrial: 138970697.
  4-Methyl-2-oxopentanoate <=> L-Leucine. L-Leucine + 2-Oxoglutarate <=> 4-Methyl-2-oxopentanoate + L-Glutamate (R01090, EC 2.6.1.42). Catalysed by branched-chain amino acid aminotransferase: 138971810.
  4-Methyl-2-oxopentanoate => 3-Methylbutanoyl-CoA. 4-Methyl-2-oxopentanoate + CoA + NAD+ <=> 3-Methylbutanoyl-CoA + CO2 + NADH + H+ (R01651, EC 1.2.1.25). Catalysed by 2-oxoisovalerate dehydrogenase E1 component subunit alpha: 138953722; 2-oxoisovalerate dehydrogenase E1 component subunit beta: 138962778; dihydrolipoyl dehydrogenase: 138963912; 2-oxoisovalerate dehydrogenase E2 component (dihydrolipoyl transacylase): 138966845.
  L-Alanine <=> Pyruvate. L-Alanine + Glyoxylate <=> Pyruvate + Glycine (R00369, EC 2.6.1.44). Catalysed by alanine-glyoxylate transaminase / (R)-3-amino-2-methylpropionate-pyruvate transaminase: 138966056; alanine-glyoxylate transaminase / serine-glyoxylate transaminase / serine-pyruvate transaminase: 138978921.
  Links 2-Oxo-5-methylthiopentanoic acid and Homomethionine. 2-Oxo-5-methylthiopentanoic acid + L-Amino acid <=> Homomethionine + 2-Oxo acid (R08622, EC 2.6.1.-). Catalysed by branched-chain amino acid aminotransferase: 138971810.
  Links 2-Oxo-6-methylthiohexanoic acid and Dihomomethionine. 2-Oxo-6-methylthiohexanoic acid + L-Amino acid <=> Dihomomethionine + 2-Oxo acid (R08626, EC 2.6.1.-). Catalysed by branched-chain amino acid aminotransferase: 138971810.

[Modules complete in this genome]
  Lysine degradation, lysine => saccharopine => acetoacetyl-CoA (M00032)
  Citrate cycle, first carbon oxidation, oxaloacetate => 2-oxoglutarate (M00010)
  Citrate cycle, second carbon oxidation, 2-oxoglutarate => oxaloacetate (M00011)
